One subsystem of AraGEM2010_copy (LucianaMartins26/DielModels), a genome-scale metabolic model of Arabidopsis thaliana: 6 reactions and 8 genes.
The model file names no subsystems; reactions are grouped by the subsystem or pathway that their identifiers have in BiGG, VMH, KEGG or MetaCyc, so a group may be only a fragment of its pathway.

- NAD+ + Retinol <=> H+_c + NADH + Retinal in the c_Day. alcohol dehydrogenase, putative, encoded by AT1G22430 or AT1G22440 or AT1G32780 or AT1G64710 or ADH1 [AT1G77120] or IBR1 [AT4G05530] or AT5G42250 or HOT5 [AT5G43940].
- NADP+ + Retinol <=> H+_c + NADPH + Retinal in the c_Day. short-chain dehydrogenase/reductase (SDR) family protein, encoded by IBR1 [AT4G05530].
- 9-cis-Retinol + NADP+ <=> 9-cis-Retinal + H+_c + NADPH in the c_Day. short-chain dehydrogenase/reductase (SDR) family protein, encoded by IBR1 [AT4G05530].
- NAD+ + Retinol <=> H+_c + NADH + Retinal in the c_Night. alcohol dehydrogenase, putative, encoded by AT1G22430 or AT1G22440 or AT1G32780 or AT1G64710 or ADH1 [AT1G77120] or IBR1 [AT4G05530] or AT5G42250 or HOT5 [AT5G43940].
- NADP+ + Retinol <=> H+_c + NADPH + Retinal in the c_Night. short-chain dehydrogenase/reductase (SDR) family protein, encoded by IBR1 [AT4G05530].
- 9-cis-Retinol + NADP+ <=> 9-cis-Retinal + H+_c + NADPH in the c_Night. short-chain dehydrogenase/reductase (SDR) family protein, encoded by IBR1 [AT4G05530].

Subsystem: Retinol metabolism